A KEGG organism pathway
Organism: Alloalcanivorax dieselolei (Prokaryotes > Bacteria > other Gammaproteobacteria > Alloalcanivorax) (part 7 of 8)
Genes are placed on KEGG's reference pathway by orthology. The organism may not use every step.

[Further reactions]
dUTP <=> UTP. UTP + Formate <=> dUTP + CO2 + H2O (R11635, EC 1.1.98.6). Catalysed by ribonucleoside-triphosphate reductase (formate): nrdD.
CTP <=> dCTP. CTP + Formate <=> dCTP + CO2 + H2O (R11636, EC 1.1.98.6). Catalysed by ribonucleoside-triphosphate reductase (formate): nrdD.
Glutaconyl-1-CoA <=> Crotonoyl-CoA. Glutaconyl-1-CoA <=> Crotonoyl-CoA + CO2 (R03028, EC 1.3.8.6, 7.2.4.5). Catalysed by carboxybiotin decarboxylase: oadB.
D-Lysine <=> 6-Amino-2-oxohexanoate. D-Lysine + 2-Oxo acid <=> 6-Amino-2-oxohexanoate + D-Amino acid (R02851, EC 2.6.1.21). Catalysed by D-alanine transaminase: dat.
L-Serine <=> 5,10-Methylenetetrahydromethanopterin. L-Serine + 5,6,7,8-Tetrahydromethanopterin <=> 5,10-Methylenetetrahydromethanopterin + Glycine + H2O (R09099, EC 2.1.2.1). Catalysed by glycine hydroxymethyltransferase: glyA.
N-Acetyl-D-glucosamine <=> N-Acetyl-alpha-D-glucosamine 1-phosphate. N-Acetyl-D-glucosamine + ATP <=> N-Acetyl-alpha-D-glucosamine 1-phosphate + ADP (R08968, EC 2.7.1.162, 2.7.1.-). Catalysed by N-acetylmuramate 1-kinase: B5T_00982.
Chitobiose <=> N-Acetyl-D-glucosamine. Chitobiose + H2O <=> 2 N-Acetyl-D-glucosamine (R00022, EC 3.2.1.52). Catalysed by beta-N-acetylhexosaminidase: nagZ (B5T_01825).
Uroporphyrinogen I <=> Coproporphyrinogen I. Uroporphyrinogen I <=> Coproporphyrinogen I + 4 CO2 (R04972, EC 4.1.1.37). Catalysed by uroporphyrinogen decarboxylase: hemE.
Heme <=> Heme O. Heme + H2O + trans,trans-Farnesyl diphosphate <=> Heme O + Diphosphate (R07411, EC 2.5.1.141). Catalysed by heme o synthase: idsA (B5T_01129).
Heme O <=> Heme A. Heme O + H2O + 2 Acceptor <=> Heme A + 2 Reduced acceptor (R07412, EC 1.17.99.9). Catalysed by heme a synthase: ctaA (B5T_01130).
Hydroxyproline <=> L-1-Pyrroline-3-hydroxy-5-carboxylate. Hydroxyproline + NAD+ <=> L-1-Pyrroline-3-hydroxy-5-carboxylate + NADH + H+ (R03291, EC 1.5.1.2). Catalysed by pyrroline-5-carboxylate reductase: proC.
Hydroxyproline <=> L-1-Pyrroline-3-hydroxy-5-carboxylate. Hydroxyproline + NADP+ <=> L-1-Pyrroline-3-hydroxy-5-carboxylate + NADPH + H+ (R03293, EC 1.5.1.2). Catalysed by pyrroline-5-carboxylate reductase: proC.
alpha-D-Ribose 1-phosphate <=> D-Ribose 5-phosphate (R01057, EC 5.4.2.2). Catalysed by phosphomannomutase / phosphoglucomutase: pgm, algC.
UMP <=> UTP. UTP + H2O <=> UMP + Diphosphate (R00662, EC 3.6.1.9, 3.6.1.-). Catalysed by nucleoside triphosphate diphosphatase: B5T_01547; nucleoside triphosphate pyrophosphatase: maf-1.
UMP <=> Uridine. UMP + H2O <=> Uridine + Orthophosphate (R00963, EC 3.1.3.5). Catalysed by 5'-nucleotidase: B5T_02233; 5'/3'-nucleotidase: B5T_01653, B5T_02934; 5'-nucleotidase / UDP-sugar diphosphatase: B5T_00831, B5T_02376.
UMP <=> Uracil. UMP + Diphosphate <=> Uracil + 5-Phospho-alpha-D-ribose 1-diphosphate (R00966, EC 2.4.2.9). Catalysed by uracil phosphoribosyltransferase: upp (B5T_01024); pyrimidine operon attenuation protein / uracil phosphoribosyltransferase: pyrR (B5T_00075).
UMP <=> Uridine. UTP + Uridine <=> UDP + UMP (R00967). Catalysed by uridine kinase: B5T_00364.
UMP <=> Uridine. GTP + Uridine <=> GDP + UMP (R00968, EC 2.7.1.48). Catalysed by uridine kinase: B5T_00364.
UMP <=> Uridine. ITP + Uridine <=> IDP + UMP (R00970). Catalysed by uridine kinase: B5T_00364.
UMP <=> Uridine. dGTP + Uridine <=> dGDP + UMP (R01880). Catalysed by uridine kinase: B5T_00364.
UMP <=> Uridine. dTTP + Uridine <=> dTDP + UMP (R02097). Catalysed by uridine kinase: B5T_00364.
UMP <=> Uridine. dCTP + Uridine <=> dCDP + UMP (R02327). Catalysed by uridine kinase: B5T_00364.
UMP <=> Uridine. dUTP + Uridine <=> dUDP + UMP (R02332). Catalysed by uridine kinase: B5T_00364.
UMP <=> Uracil. UMP + H2O <=> Uracil + D-Ribose 5-phosphate (R12955, EC 3.2.2.10). Catalysed by pyrimidine/purine-5'-nucleotide nucleosidase: B5T_03342.
Riboflavin <=> FMN. FMN + H2O <=> Riboflavin + Orthophosphate (R00548, EC 3.1.3.102). Catalysed by FMN hydrolase / 5-amino-6-(5-phospho-D-ribitylamino)uracil phosphatase: B5T_04034.
Thiamin diphosphate <=> Thiamin monophosphate. Thiamin diphosphate + H2O <=> Thiamin monophosphate + Orthophosphate (R00615, EC 3.6.1.-). Catalysed by ribosome biogenesis GTPase / thiamine phosphate phosphatase: B5T_00766.
Thiamin diphosphate <=> Thiamin triphosphate. Thiamin diphosphate + ADP <=> Thiamin triphosphate + AMP (R11319, EC 2.7.4.3). Catalysed by adenylate kinase: adk, B5T_03112.
Inositol 1-phosphate <=> myo-Inositol. Inositol 1-phosphate + H2O <=> myo-Inositol + Orthophosphate (R01185, EC 3.1.3.25). Catalysed by myo-inositol-1(or 4)-monophosphatase: suhB.
Triacylated phosphatidyl-myo-inositol dimannoside <=> Triacylated phosphatidyl-myo-inositol trimannoside. GDP-D-mannose + Triacylated phosphatidyl-myo-inositol dimannoside <=> GDP + Triacylated phosphatidyl-myo-inositol trimannoside (R11994, EC 2.4.1.-). Catalysed by alpha-1,6-mannosyltransferase: B5T_02406.
Menaquinone <=> Menaquinol. Menaquinone + H+ + NADH <=> Menaquinol + NAD+ (R02964, EC 1.6.5.2). Catalysed by NAD(P)H dehydrogenase (quinone): B5T_03358; NAD(P)H dehydrogenase (quinone): wrbA (B5T_01874), B5T_03314, wrbA (B5T_03911).
2-Polyprenyl-6-methoxyphenol <=> 2-Polyprenyl-6-methoxy-1,4-benzoquinone. 2-Polyprenyl-6-methoxyphenol + Oxygen <=> 2-Polyprenyl-6-methoxy-1,4-benzoquinone + H2O (R08773, EC 1.14.13.-). Catalysed by 2-octaprenyl-6-methoxyphenol hydroxylase: B5T_00286.
2-Polyprenyl-6-methoxy-1,4-benzoquinone <=> 2-Polyprenyl-3-methyl-6-methoxy-1,4-benzoquinone. 2-Polyprenyl-6-methoxy-1,4-benzoquinone + S-Adenosyl-L-methionine <=> 2-Polyprenyl-3-methyl-6-methoxy-1,4-benzoquinone + S-Adenosyl-L-homocysteine (R08774). Catalysed by demethylmenaquinone methyltransferase / 2-methoxy-6-polyprenyl-1,4-benzoquinol methylase: ubiE.
2-Polyprenyl-3-methyl-6-methoxy-1,4-benzoquinone <=> 2-Polyprenyl-3-methyl-5-hydroxy-6-methoxy-1,4-benzoquinone. 2-Polyprenyl-3-methyl-6-methoxy-1,4-benzoquinone + Reduced acceptor + Oxygen <=> 2-Polyprenyl-3-methyl-5-hydroxy-6-methoxy-1,4-benzoquinone + Acceptor + H2O (R08775, EC 1.14.13.-). Catalysed by 3-demethoxyubiquinol 3-hydroxylase: B5T_01004.
Links Ubiquinol and Ubiquinone. 2 Ubiquinol + Oxygen + 4 H+ <=> 2 Ubiquinone + 2 H2O + 4 H+ (R11325, EC 7.1.1.7). Catalysed by cytochrome bd ubiquinol oxidase subunit I: B5T_03049, cioA (B5T_03210); cytochrome bd ubiquinol oxidase subunit II: cydB (B5T_03048), cydB2 (B5T_03211).
Links Ubiquinol and Ubiquinone. 2 Ubiquinol + Oxygen + 8 H+ <=> 2 Ubiquinone + 2 H2O + 8 H+ (R11335, EC 7.1.1.3). Catalysed by cytochrome o ubiquinol oxidase subunit II: cyoA (B5T_00990); cytochrome o ubiquinol oxidase subunit I: cyoB2 (B5T_00991).
meso-2,6-Diaminoheptanedioate <=> UDP-N-acetylmuramoyl-L-alanyl-gamma-D-glutamyl-meso-2,6-diaminopimelate. ATP + UDP-N-acetylmuramoyl-L-alanyl-D-glutamate + meso-2,6-Diaminoheptanedioate <=> ADP + Orthophosphate + UDP-N-acetylmuramoyl-L-alanyl-gamma-D-glutamyl-meso-2,6-diaminopimelate (R02788, EC 6.3.2.13). Catalysed by UDP-N-acetylmuramoyl-L-alanyl-D-glutamate--2,6-diaminopimelate ligase: murE (B5T_03493).
UDP-N-acetylmuramoyl-L-alanyl-gamma-D-glutamyl-meso-2,6-diaminopimelate <=> UDP-N-acetylmuramoyl-L-alanyl-D-glutamyl-6-carboxy-L-lysyl-D-alanyl-D-alanine. ATP + UDP-N-acetylmuramoyl-L-alanyl-gamma-D-glutamyl-meso-2,6-diaminopimelate + D-Alanyl-D-alanine <=> ADP + Orthophosphate + UDP-N-acetylmuramoyl-L-alanyl-D-glutamyl-6-carboxy-L-lysyl-D-alanyl-D-alanine (R04617, EC 6.3.2.10). Catalysed by UDP-N-acetylmuramoyl-tripeptide--D-alanyl-D-alanine ligase: murF (B5T_03492).
UDP-N-acetylmuramoyl-L-alanyl-D-glutamyl-6-carboxy-L-lysyl-D-alanyl-D-alanine <=> Undecaprenyl-diphospho-N-acetylmuramoyl-L-alanyl-D-glutamyl-meso-2,6-diaminopimeloyl-D-alanyl-D-alanine. UDP-N-acetylmuramoyl-L-alanyl-D-glutamyl-6-carboxy-L-lysyl-D-alanyl-D-alanine + di-trans,poly-cis-Undecaprenyl phosphate <=> UMP + Undecaprenyl-diphospho-N-acetylmuramoyl-L-alanyl-D-glutamyl-meso-2,6-diaminopimeloyl-D-alanyl-D-alanine (R05630, EC 2.7.8.13). Catalysed by phospho-N-acetylmuramoyl-pentapeptide-transferase: murX (B5T_03491).
Undecaprenyl-diphospho-N-acetylmuramoyl-L-alanyl-D-glutamyl-meso-2,6-diaminopimeloyl-D-alanyl-D-alanine <=> Undecaprenyl-diphospho-N-acetylmuramoyl-(N-acetylglucosamine)-L-alanyl-D-glutamyl-meso-2,6-diaminopimeloyl-D-alanyl-D-alanine. Undecaprenyl-diphospho-N-acetylmuramoyl-L-alanyl-D-glutamyl-meso-2,6-diaminopimeloyl-D-alanyl-D-alanine + UDP-N-acetyl-alpha-D-glucosamine <=> Undecaprenyl-diphospho-N-acetylmuramoyl-(N-acetylglucosamine)-L-alanyl-D-glutamyl-meso-2,6-diaminopimeloyl-D-alanyl-D-alanine + UDP (R05032, EC 2.4.1.227). Catalysed by UDP-N-acetylglucosamine--N-acetylmuramyl-(pentapeptide) pyrophosphoryl-undecaprenol N-acetylglucosamine transferase: murG (B5T_03488).
UDP-glucose <=> D-Glucose 1-phosphate. UDP-glucose + H2O <=> UMP + D-Glucose 1-phosphate (R00287, EC 3.6.1.9). Catalysed by nucleoside triphosphate diphosphatase: B5T_01547.
D-Glucuronolactone <=> D-Glucarate. D-Glucuronolactone + NAD+ + 2 H2O <=> D-Glucarate + NADH + H+ (R02957, EC 1.2.1.3). Catalysed by aldehyde dehydrogenase (NAD+): aldh1.
2,5-Dioxopentanoate <=> 2-Oxoglutarate. 2,5-Dioxopentanoate + NAD+ + H2O <=> 2-Oxoglutarate + NADH + H+ (R11768, EC 1.2.1.-). Catalysed by alpha-ketoglutaric semialdehyde dehydrogenase: B5T_01367, B5T_03507.
O-Succinyl-L-homoserine <=> L-Homocysteine. O-Succinyl-L-homoserine + Hydrogen sulfide <=> L-Homocysteine + Succinate (R01288, EC 2.5.1.-). Catalysed by O-succinylhomoserine sulfhydrylase: metZ (B5T_02626).
Indole-3-acetaldehyde <=> Indole-3-acetate. Indole-3-acetaldehyde + NAD+ + H2O <=> Indole-3-acetate + NADH + H+ (R02678, EC 1.2.1.3). Catalysed by aldehyde dehydrogenase (NAD+): aldh1.
(Indol-3-yl)acetamide <=> Indole-3-acetate. (Indol-3-yl)acetamide + H2O <=> Indole-3-acetate + Ammonia (R03096, EC 3.5.1.4). Catalysed by amidase: B5T_00050, B5T_00414, amiE, B5T_02177, B5T_02458, B5T_03893, B5T_03983, B5T_04060.
3-Indoleacetonitrile <=> Indole-3-acetate. 3-Indoleacetonitrile + 2 H2O <=> Indole-3-acetate + Ammonia (R03093, EC 3.5.5.1). Catalysed by nitrilase: B5T_01628, B5T_02898.
Benzoyl-CoA <=> Benzoate. ATP + Benzoate + CoA <=> AMP + Diphosphate + Benzoyl-CoA (R01422, EC 6.2.1.25). Catalysed by 4-hydroxybenzoate-CoA ligase: B5T_02169.
4-Hydroxybenzoyl-CoA <=> 4-Hydroxybenzoate. ATP + 4-Hydroxybenzoate + CoA <=> AMP + Diphosphate + 4-Hydroxybenzoyl-CoA (R01300, EC 6.2.1.27). Catalysed by 4-hydroxybenzoate-CoA ligase: B5T_02169.
4-Hydroxybenzoyl-CoA <=> 4-Hydroxybenzoate. 4-Hydroxybenzoyl-CoA + H2O <=> 4-Hydroxybenzoate + CoA (R01301, EC 3.1.2.23). Catalysed by 4-hydroxybenzoyl-CoA thioesterase: B5T_03230.
Phenylacetyl-CoA <=> Phenylacetic acid. Phenylacetyl-CoA + H2O <=> Phenylacetic acid + CoA (R09840, EC 3.1.2.-). Catalysed by acyl-CoA thioesterase: B5T_00845.
3,4-Dihydroxyphenylacetaldehyde <=> 3,4-Dihydroxyphenylacetate. 3,4-Dihydroxyphenylacetaldehyde + NAD+ + H2O <=> 3,4-Dihydroxyphenylacetate + NADH + H+ (R03300, EC 1.2.1.39). Catalysed by phenylacetaldehyde dehydrogenase: pad, B5T_04380.
3-Hydroxyanthranilate <=> Cinnavalininate. 2 3-Hydroxyanthranilate + 4 Oxygen <=> Cinnavalininate + 2 Superoxide + 2 Hydrogen peroxide + 2 H+ (R02670, EC 1.11.1.6). Catalysed by catalase: B5T_04271.
Nicotinate D-ribonucleotide <=> Nicotinate. Nicotinate D-ribonucleotide + Diphosphate + ADP + Orthophosphate <=> Nicotinate + 5-Phospho-alpha-D-ribose 1-diphosphate + ATP + H2O + H+ (R01724, EC 6.3.4.21). Catalysed by nicotinate phosphoribosyltransferase: pncB (B5T_00920).
Nicotinate D-ribonucleotide <=> Deamino-NAD+. Deamino-NAD+ + H2O <=> AMP + Nicotinate D-ribonucleotide (R03004, EC 3.6.1.22, 3.6.1.9). Catalysed by NAD+ diphosphatase: B5T_02237; nucleoside triphosphate diphosphatase: B5T_01547.
Nicotinate D-ribonucleotide <=> Nicotinate D-ribonucleoside. Nicotinate D-ribonucleotide + H2O <=> Nicotinate D-ribonucleoside + Orthophosphate (R03346, EC 3.1.3.5). Catalysed by 5'-nucleotidase: B5T_02233; 5'/3'-nucleotidase: B5T_01653, B5T_02934; 5'-nucleotidase / UDP-sugar diphosphatase: B5T_00831, B5T_02376.
NAD+ <=> NADP+. ATP + NAD+ <=> ADP + NADP+ (R00104, EC 2.7.1.23). Catalysed by NAD+ kinase: yfjB (B5T_01807).
NAD+ <=> NADP+. NADPH + NAD+ <=> NADP+ + NADH (R00112, EC 1.6.1.1). Catalysed by NAD(P) transhydrogenase: sth (B5T_02911).
NAD+ <=> Nicotinamide. NAD+ + Histone N6-acetyl-L-lysine + H2O <=> Nicotinamide + Histone-L-lysine + O-Acetyl-ADP-ribose + H+ (R10633, EC 2.3.1.286). Catalysed by NAD-dependent protein deacetylase/lipoamidase: cobB (B5T_02711).
NAD+ <=> Nicotinamide. NAD+ + Protein N6-acetyl-L-lysine + H2O <=> Nicotinamide + Protein lysine + O-Acetyl-ADP-ribose + H+ (R10634, EC 2.3.1.286). Catalysed by NAD-dependent protein deacetylase/lipoamidase: cobB.
NAD+ <=> NADP+. NADPH + NAD+ + H+ <=> NADP+ + NADH + H+ (R13176, EC 7.1.1.1). Catalysed by proton-translocating NAD(P)+ transhydrogenase subunit alpha: B5T_02263, pntA (B5T_02264); proton-translocating NAD(P)+ transhydrogenase subunit beta: pntB (B5T_02262).
dGDP <=> dGMP. ATP + dGMP <=> ADP + dGDP (R02090, EC 2.7.4.8). Catalysed by guanylate kinase: gmk-2.
dCDP <=> dCMP. ATP + dCMP <=> ADP + dCDP (R01665, EC 2.7.4.25). Catalysed by CMP/dCMP kinase: cmk.
4-Methyl-2-oxopentanoate <=> L-Leucine. L-Leucine + H2O + NAD+ <=> 4-Methyl-2-oxopentanoate + Ammonia + NADH + H+ (R01088, EC 1.4.1.9). Catalysed by leucine dehydrogenase: B5T_01835.
Links Enzyme N6-(lipoyl)lysine + 4-Methyl-2-oxopentanoate and [Dihydrolipoyllysine-residue (2-methylpropanoyl)transferase] S-(3-methylbutanoyl)dihydrolipoyllysine. 4-Methyl-2-oxopentanoate + Enzyme N6-(lipoyl)lysine <=> [Dihydrolipoyllysine-residue (2-methylpropanoyl)transferase] S-(3-methylbutanoyl)dihydrolipoyllysine + CO2 (R01702, EC 1.2.4.4). Catalysed by 2-oxoisovalerate dehydrogenase E1 component subunit alpha: pdhA; 2-oxoisovalerate dehydrogenase E1 component subunit beta: B5T_01833.
L-Alanine <=> D-Alanine (R00401, EC 5.1.1.1). Catalysed by alanine racemase: dadX (B5T_00795).
Formate <=> CO2. Formate + NAD+ <=> H+ + CO2 + NADH (R00519, EC 1.17.1.9). Catalysed by formate dehydrogenase major subunit: fdsA (B5T_02940); formate dehydrogenase iron-sulfur subunit: fdsB (B5T_02941); formate dehydrogenase subunit delta: B5T_02939; formate dehydrogenase subunit gamma: fdsG (B5T_02942).
4-Guanidinobutanamide <=> 4-Guanidinobutanoate. 4-Guanidinobutanamide + H2O <=> 4-Guanidinobutanoate + Ammonia (R03180, EC 3.5.1.4). Catalysed by amidase: B5T_00050, B5T_00414, amiE, B5T_02177, B5T_02458, B5T_03893, B5T_03983, B5T_04060.
D-Arginine <=> 5-Guanidino-2-oxopentanoate. D-Arginine + 2-Oxo acid <=> 5-Guanidino-2-oxopentanoate + D-Amino acid (R02924, EC 2.6.1.21). Catalysed by D-alanine transaminase: dat.
Indole <=> L-Tryptophan. L-Serine + Indole <=> L-Tryptophan + H2O (R00674, EC 4.2.1.20). Catalysed by tryptophan synthase alpha chain: trpA; tryptophan synthase beta chain: trpB; tryptophan synthase beta chain: trpB-1.
3-Dehydroshikimate <=> Shikimate. Shikimate + PQQ <=> 3-Dehydroshikimate + PQQH2 (R02415, EC 1.1.5.8). Catalysed by quinate dehydrogenase (quinone): B5T_01333.
Pyridoxal phosphate <=> Pyridoxamine phosphate. Pyridoxamine phosphate + H2O + Oxygen <=> Pyridoxal phosphate + Ammonia + Hydrogen peroxide (R00277, EC 1.4.3.5). Catalysed by pyridoxamine 5'-phosphate oxidase: pdxH.
D-Gluconic acid <=> D-Glucono-1,5-lactone. D-Glucono-1,5-lactone + H2O <=> D-Gluconic acid (R01519, EC 3.1.1.17). Catalysed by gluconolactonase: B5T_01627.
D-Glucono-1,5-lactone <=> D-Glucose. D-Glucose + Ubiquinone <=> D-Glucono-1,5-lactone + Ubiquinol (R06620, EC 1.1.5.2). Catalysed by quinoprotein glucose dehydrogenase: B5T_00524, B5T_03374.
Thymine <=> Thymidine. Thymidine + Orthophosphate <=> Thymine + 2-Deoxy-D-ribose 1-phosphate (R01570, EC 2.4.2.2). Catalysed by purine/pyrimidine-nucleoside phosphorylase: B5T_00241.
dTTP <=> dTMP. dTTP + H2O <=> dTMP + Diphosphate (R11323, EC 3.6.1.9, 3.6.1.-). Catalysed by nucleoside triphosphate diphosphatase: B5T_01547; nucleoside triphosphate pyrophosphatase: maf-1.
dTMP <=> Thymine. dTMP + H2O <=> Thymine + 2-Deoxy-D-ribose 1-phosphate (R12956, EC 3.2.2.10). Catalysed by pyrimidine/purine-5'-nucleotide nucleosidase: B5T_03342.
Thymidine <=> dTMP. dTMP + H2O <=> Thymidine + Orthophosphate (R01569, EC 3.1.3.5). Catalysed by 5'-nucleotidase: B5T_02233; 5'/3'-nucleotidase: B5T_01653, B5T_02934; 5'-nucleotidase / UDP-sugar diphosphatase: B5T_00831, B5T_02376.
7,8-Diaminononanoate <=> 8-Amino-7-(carboxyamino)nonanoate. 7,8-Diaminononanoate + CO2 <=> 8-Amino-7-(carboxyamino)nonanoate (R12933, EC 6.3.3.3). Catalysed by dethiobiotin synthetase: bioD.
Pimeloyl-CoA <=> 6-Carboxyhex-2-enoyl-CoA. Pimeloyl-CoA + NAD+ <=> 6-Carboxyhex-2-enoyl-CoA + NADH + H+ (R05311, EC 1.3.1.62). Catalysed by pimeloyl-CoA dehydrogenase large subunit: B5T_01661; pimeloyl-CoA dehydrogenase small subunit: B5T_01662.
3-Hydroxypimeloyl-CoA <=> 3-Oxopimeloyl-CoA. 3-Hydroxypimeloyl-CoA + NAD+ <=> 3-Oxopimeloyl-CoA + NADH + H+ (R05305, EC 1.1.1.35). Catalysed by 3-hydroxyacyl-CoA dehydrogenase / enoyl-CoA hydratase / 3-hydroxybutyryl-CoA epimerase: fadB3; 3-hydroxyacyl-CoA dehydrogenase / enoyl-CoA hydratase / 3-hydroxybutyryl-CoA epimerase / enoyl-CoA isomerase: fadB; 3-hydroxyacyl-CoA dehydrogenase: B5T_01660.
3-Oxopimeloyl-CoA <=> Glutaryl-CoA. 3-Oxopimeloyl-CoA + CoA <=> Glutaryl-CoA + Acetyl-CoA (R05586, EC 2.3.1.16). Catalysed by acetyl-CoA acyltransferase: B5T_01614, B5T_04210, fadA, atoB1.
Biotin <=> Biotinyl-5'-AMP. ATP + Biotin <=> Diphosphate + Biotinyl-5'-AMP (R01074, EC 6.3.4.15). Catalysed by BirA family transcriptional regulator, biotin operon repressor / biotin---[acetyl-CoA-carboxylase] ligase: birA (B5T_03812).
Biotinyl-5'-AMP <=> Holo-[carboxylase]. Biotinyl-5'-AMP + Apo-[carboxylase] <=> AMP + Holo-[carboxylase] (R05145, EC 6.3.4.15). Catalysed by BirA family transcriptional regulator, biotin operon repressor / biotin---[acetyl-CoA-carboxylase] ligase: birA.
(S)-Ureidoglycolate <=> Urea. (S)-Ureidoglycolate <=> Glyoxylate + Urea (R00776, EC 4.3.2.3). Catalysed by ureidoglycolate lyase: B5T_03918.
Urea <=> Urea-1-carboxylate. ATP + Urea + HCO3- <=> ADP + Orthophosphate + Urea-1-carboxylate (R00774, EC 6.3.4.6). Catalysed by urea/guanidine carboxylase: B5T_00740, uahA (B5T_01163).
Urea-1-carboxylate <=> CO2. Urea-1-carboxylate + H2O <=> 2 CO2 + 2 Ammonia (R00005, EC 3.5.1.54). Catalysed by allophanate hydrolase: B5T_00741.
HCO3- <=> CO2. HCO3- + H+ <=> CO2 + H2O (R10092, EC 4.2.1.1). Catalysed by carbonic anhydrase: yadF (B5T_04106).
S-Adenosyl-L-homocysteine <=> S-Inosyl-L-homocysteine. S-Adenosyl-L-homocysteine + H2O <=> S-Inosyl-L-homocysteine + Ammonia (R00193, EC 3.5.4.28). Catalysed by 5-methylthioadenosine/S-adenosylhomocysteine deaminase: B5T_02981.
7,8-Dihydrobiopterin <=> Biopterin. 7,8-Dihydrobiopterin + NADP+ <=> Biopterin + NADPH + H+ (R12644, EC 1.5.1.33). Catalysed by pteridine reductase: B5T_00970.
Tetrahydrobiopterin <=> Biopterin. Tetrahydrobiopterin + 2 NADP+ <=> Biopterin + 2 NADPH + 2 H+ (R01812, EC 1.5.1.33). Catalysed by pteridine reductase: B5T_00970.
4a-Hydroxytetrahydrobiopterin <=> Dihydrobiopterin. 4a-Hydroxytetrahydrobiopterin <=> Dihydrobiopterin + H2O (R04734, EC 4.2.1.96). Catalysed by 4a-hydroxytetrahydrobiopterin dehydratase: phhB (B5T_03962).
Tetrahydrobiopterin <=> 7,8-Dihydrobiopterin. Tetrahydrobiopterin + NADP+ <=> 7,8-Dihydrobiopterin + NADPH + H+ (R11765, EC 1.5.1.3, 1.5.1.33). Catalysed by dihydrofolate reductase: folA; pteridine reductase: B5T_00970.
L-Ornithine <=> L-Proline. L-Ornithine <=> L-Proline + Ammonia (R00671, EC 4.3.1.12). Catalysed by ornithine cyclodeaminase: arcB (B5T_03949).
O-Acetyl-L-serine <=> S-Sulfo-L-cysteine. O-Acetyl-L-serine + Thiosulfate <=> S-Sulfo-L-cysteine + Acetate (R03132, EC 2.5.1.144). Catalysed by S-sulfo-L-cysteine synthase (O-acetyl-L-serine-dependent): cysM (B5T_01543).
Ectoine <=> 5-Hydroxyectoine. Ectoine + 2-Oxoglutarate + Oxygen <=> 5-Hydroxyectoine + Succinate + CO2 (R08050, EC 1.14.11.55). Catalysed by ectoine hydroxylase: ectD (B5T_04304).
Sphinganine <=> Dihydroceramide. Dihydroceramide + H2O <=> Fatty acid + Sphinganine (R06518, EC 3.5.1.23). Catalysed by neutral ceramidase: B5T_02488.
Phytosphingosine <=> Phytoceramide. Phytoceramide + H2O <=> Fatty acid + Phytosphingosine (R06528, EC 3.5.1.23). Catalysed by neutral ceramidase: B5T_02488.
Galactosylceramide <=> Sulfatide. Sulfatide + H2O <=> Galactosylceramide + Sulfate (R04856, EC 3.1.6.1). Catalysed by arylsulfatase: atsA (B5T_01497).
Reduced FMN <=> Prenylated FMNH2. Dimethylallyl phosphate + Reduced FMN <=> Prenylated FMNH2 + Orthophosphate (R11225, EC 2.5.1.129). Catalysed by flavin prenyltransferase: B5T_01060, B5T_02867.
2-Hydroxyhepta-2,4-dienedioate <=> 2,4-Dihydroxyhept-2-enedioate. 2-Hydroxyhepta-2,4-dienedioate + H2O <=> 2,4-Dihydroxyhept-2-enedioate (R06897, EC 4.2.1.-). Catalysed by 2-oxo-hept-3-ene-1,7-dioate hydratase: B5T_01363, B5T_03296.
2-Oxohept-3-enedioate <=> 2,4-Dihydroxyhept-2-enedioate. 2-Oxohept-3-enedioate + H2O <=> 2,4-Dihydroxyhept-2-enedioate (R04132, EC 4.2.1.-). Catalysed by 2-oxo-hept-3-ene-1,7-dioate hydratase: B5T_01363, B5T_03296.
Methylamine <=> Formaldehyde. Methylamine + H2O + 2 Amicyanin <=> Formaldehyde + Ammonia + 2 Reduced amicyanin + 2 H+ (R00606, EC 1.4.9.1). Catalysed by methylamine dehydrogenase light chain: B5T_00161, B5T_00533; methylamine dehydrogenase heavy chain: B5T_00164, B5T_00536.
Formaldehyde <=> Formate. Formaldehyde + NAD+ + H2O <=> Formate + NADH + H+ (R00604, EC 1.2.1.46). Catalysed by glutathione-independent formaldehyde dehydrogenase: B5T_01495.
S-(Hydroxymethyl)glutathione <=> S-Formylglutathione. S-(Hydroxymethyl)glutathione + NAD+ <=> S-Formylglutathione + NADH + H+ (R06983, EC 1.1.1.284). Catalysed by S-(hydroxymethyl)glutathione dehydrogenase / alcohol dehydrogenase: adhC.
S-Formylglutathione <=> Formate. S-Formylglutathione + H2O <=> Formate + Glutathione (R00527, EC 3.1.2.12). Catalysed by S-formylglutathione hydrolase: B5T_00247.
D-Galactaro-1,4-lactone <=> 5-Dehydro-4-deoxy-D-glucarate (R10847, EC 5.5.1.27). Catalysed by D-galactarolactone cycloisomerase: B5T_03504.
Molybdoenzyme molybdenum cofactor <=> Guanylyl molybdenum cofactor. Molybdoenzyme molybdenum cofactor + GTP <=> Guanylyl molybdenum cofactor + Diphosphate (R11581, EC 2.7.7.77). Catalysed by molybdenum cofactor guanylyltransferase: mobA (B5T_00603).
Ureidoacrylate <=> Aminoacrylate. Ureidoacrylate + H2O <=> Aminoacrylate + Carbamate (R09980, EC 3.5.1.110). Catalysed by ureidoacrylate peracid hydrolase: B5T_03328, B5T_03903.
Propanoate <=> Propanoyl-CoA. ATP + Propanoate + CoA <=> ADP + Orthophosphate + Propanoyl-CoA (R00920, EC 6.2.1.13). Catalysed by acetate---CoA ligase (ADP-forming): pauA, B5T_02891.
Propanoate <=> Propanoyl-CoA. ATP + Propanoate + CoA <=> AMP + Diphosphate + Propanoyl-CoA (R00925, EC 6.2.1.1, 6.2.1.17). Catalysed by acetyl-CoA synthetase: B5T_00529, acsA; propionyl-CoA synthetase: B5T_03255.
D-Tagatose 6-phosphate <=> D-Tagatose 1,6-bisphosphate. D-Tagatose 6-phosphate + ATP <=> D-Tagatose 1,6-bisphosphate + ADP (R03236, EC 2.7.1.11). Catalysed by ATP-dependent phosphofructokinase / diphosphate-dependent phosphofructokinase: pfkA.
myo-Inositol 4-phosphate <=> myo-Inositol. myo-Inositol 4-phosphate + H2O <=> myo-Inositol + Orthophosphate (R01186, EC 3.1.3.25). Catalysed by myo-inositol-1(or 4)-monophosphatase: suhB.
N-Carbamoylputrescine <=> Putrescine. N-Carbamoylputrescine + H2O <=> Putrescine + CO2 + Ammonia (R01152, EC 3.5.1.53). Catalysed by N-carbamoylputrescine amidase: B5T_01861.
4-Aminobutyraldehyde <=> 4-Aminobutanoate. 4-Aminobutyraldehyde + NADP+ + H2O <=> 4-Aminobutanoate + NADPH + H+ (R01986, EC 1.2.1.3). Catalysed by aldehyde dehydrogenase (NAD+): aldh1.
4-Aminobutyraldehyde <=> 4-Aminobutanoate. 4-Aminobutyraldehyde + NAD+ + H2O <=> 4-Aminobutanoate + NADH + H+ (R02549, EC 1.2.1.3). Catalysed by aldehyde dehydrogenase (NAD+): aldh1.
3,4-Dihydroxymandelaldehyde <=> 3,4-Dihydroxyphenylethyleneglycol. 3,4-Dihydroxyphenylethyleneglycol + NAD+ <=> 3,4-Dihydroxymandelaldehyde + NADH + H+ (R04880, EC 1.1.1.1). Catalysed by S-(hydroxymethyl)glutathione dehydrogenase / alcohol dehydrogenase: adhC; alcohol dehydrogenase, propanol-preferring: B5T_01645, B5T_02480.
Creatinine <=> Creatine. Creatinine + H2O <=> Creatine (R01884, EC 3.5.2.10). Catalysed by creatinine amidohydrolase: B5T_03897.
Creatinine <=> N-Methylhydantoin. Creatinine + H2O <=> N-Methylhydantoin + Ammonia (R02922, EC 3.5.4.21). Catalysed by cytosine/creatinine deaminase: B5T_00244.
N-Methylhydantoin <=> N-Carbamoylsarcosine. ATP + N-Methylhydantoin + 2 H2O <=> ADP + Orthophosphate + N-Carbamoylsarcosine (R03187, EC 3.5.2.14). Catalysed by N-methylhydantoinase A: hyuA (B5T_00214); N-methylhydantoinase B: hyuB (B5T_03268).
L-Glutamate 5-semialdehyde <=> L-Glutamate. L-Glutamate 5-semialdehyde + NAD+ + H2O <=> L-Glutamate + NADH + H+ (R00245, EC 1.2.1.88). Catalysed by RHH-type transcriptional regulator, proline utilization regulon repressor / proline dehydrogenase / delta 1-pyrroline-5-carboxylate dehydrogenase: putA.
3'-Phosphoadenylyl sulfate <=> Adenylyl sulfate. 3'-Phosphoadenylyl sulfate + H2O <=> Adenylyl sulfate + Orthophosphate (R00508, EC 3.1.3.7). Catalysed by 3'(2'), 5'-bisphosphate nucleotidase: cysQ (B5T_00551).
UDP-L-arabinose <=> UDP-L-arabinofuranose (R09009, EC 5.4.99.9). Catalysed by UDP-galactopyranose mutase: glf.
sn-Glycerol 3-phosphate <=> Glycerone phosphate. sn-Glycerol 3-phosphate + NAD+ <=> Glycerone phosphate + NADH + H+ (R00842, EC 1.1.1.94). Catalysed by glycerol-3-phosphate dehydrogenase (NAD(P)+): gpsA (B5T_02667).
sn-Glycerol 3-phosphate <=> Glycerone phosphate. sn-Glycerol 3-phosphate + NADP+ <=> Glycerone phosphate + NADPH + H+ (R00844, EC 1.1.1.94). Catalysed by glycerol-3-phosphate dehydrogenase (NAD(P)+): gpsA.
sn-Glycerol 3-phosphate <=> Glycerol. ATP + Glycerol <=> ADP + sn-Glycerol 3-phosphate (R00847, EC 2.7.1.30). Catalysed by glycerol kinase: glpK (B5T_03274).
sn-Glycerol 3-phosphate <=> Glycerone phosphate. sn-Glycerol 3-phosphate + FAD <=> Glycerone phosphate + FADH2 (R00848, EC 1.1.5.3). Catalysed by glycerol-3-phosphate dehydrogenase: glpD (B5T_02339).
sn-Glycerol 3-phosphate <=> 1-Acyl-sn-glycerol 3-phosphate. Acyl phosphate + sn-Glycerol 3-phosphate <=> 1-Acyl-sn-glycerol 3-phosphate + Orthophosphate (R12241, EC 2.3.1.275). Catalysed by acyl phosphate:glycerol-3-phosphate acyltransferase: B5T_00966.
Acylglycerone phosphate <=> O-Alkylglycerone phosphate. Acylglycerone phosphate + Long-chain alcohol <=> O-Alkylglycerone phosphate + Long-chain acid anion (R04311, EC 2.5.1.26). Catalysed by alkyldihydroxyacetonephosphate synthase: B5T_02340.
1-Organyl-2-lyso-sn-glycero-3-phosphocholine <=> 1-Radyl-2-acyl-sn-glycero-3-phosphocholine. 1-Radyl-2-acyl-sn-glycero-3-phosphocholine + H2O <=> 1-Organyl-2-lyso-sn-glycero-3-phosphocholine + Carboxylate (R07387, EC 3.1.1.4). Catalysed by phospholipase A1/A2: pldA; TAG lipase / steryl ester hydrolase / phospholipase A2 / LPA acyltransferase: B5T_02921.
3-(Methylthio)propanoate <=> 1,2-Dihydroxy-5-(methylthio)pent-1-en-3-one. 1,2-Dihydroxy-5-(methylthio)pent-1-en-3-one + Oxygen <=> 3-(Methylthio)propanoate + Formate + CO (R07363, EC 1.13.11.53). Catalysed by 1,2-dihydroxy-3-keto-5-methylthiopentene dioxygenase: B5T_02226.
Phytic acid <=> D-myo-Inositol 1,2,4,5,6-pentakisphosphate. Phytic acid + H2O <=> D-myo-Inositol 1,2,4,5,6-pentakisphosphate + Orthophosphate (R03371, EC 3.1.3.8). Catalysed by 3-phytase: B5T_04065.
CDP-diacylglycerol <=> Phosphatidylglycerophosphate. CDP-diacylglycerol + sn-Glycerol 3-phosphate <=> CMP + Phosphatidylglycerophosphate (R01801, EC 2.7.8.5). Catalysed by CDP-diacylglycerol---glycerol-3-phosphate 3-phosphatidyltransferase: pgsA (B5T_02034).
Phosphatidylglycerophosphate <=> Phosphatidylglycerol. Phosphatidylglycerophosphate + H2O <=> Phosphatidylglycerol + Orthophosphate (R02029, EC 3.1.3.27). Catalysed by phosphatidylglycerophosphatase A: B5T_00865.
Cardiolipin <=> Phosphatidylglycerol. 2 Phosphatidylglycerol <=> Cardiolipin + Glycerol (R07390, EC 2.7.8.-). Catalysed by cardiolipin synthase A/B: cls (B5T_03143).
Cardiolipin <=> Phosphatidylglycerol. Phosphatidylglycerol + Phosphatidylethanolamine <=> Cardiolipin + Ethanolamine (R11062, EC 2.7.8.-). Catalysed by cardiolipin synthase C: B5T_00397, B5T_04397.
D-Glucose 6-phosphate <=> D-Fructose 6-phosphate (R00771, EC 5.3.1.9). Catalysed by glucose-6-phosphate isomerase: pgi.
D-Ornithine <=> 5-Amino-2-oxopentanoic acid. D-Ornithine + 2-Oxo acid <=> 5-Amino-2-oxopentanoic acid + D-Amino acid (R02459, EC 2.6.1.21). Catalysed by D-alanine transaminase: dat.
Glutathione <=> Cys-Gly. Glutathione + H2O <=> Cys-Gly + L-Glutamate (R00494, EC 3.4.19.13). Catalysed by gamma-glutamyltranspeptidase / glutathione hydrolase: ggt (B5T_00033).
Cys-Gly <=> Glycine + L-Cysteine. Cys-Gly + H2O <=> L-Cysteine + Glycine (R00899, EC 3.4.11.1, 3.4.11.2). Catalysed by leucyl aminopeptidase: pepA (B5T_03683); aminopeptidase N: pepN (B5T_01809).
Glutathione <=> (5-L-Glutamyl)-L-amino acid. Glutathione + L-Amino acid <=> Cys-Gly + (5-L-Glutamyl)-L-amino acid (R01262, EC 2.3.2.2). Catalysed by gamma-glutamyltranspeptidase / glutathione hydrolase: ggt.
Glutathione <=> R-S-Glutathione. RX + Glutathione <=> Halide + R-S-Glutathione (R03522, EC 2.5.1.18). Catalysed by glutathione S-transferase: B5T_00342, B5T_00367, B5T_00514, B5T_00696, B5T_00820, B5T_01067, B5T_01307, B5T_01581, B5T_01858, B5T_02422, B5T_02554, B5T_03636, B5T_03735, B5T_04319, B5T_04401.
R-S-Glutathione <=> R-S-Cysteinylglycine. R-S-Glutathione + H2O <=> R-S-Cysteinylglycine + L-Glutamate (R03916, EC 2.3.2.2). Catalysed by gamma-glutamyltranspeptidase / glutathione hydrolase: ggt.
R-S-Cysteinylglycine <=> S-Substituted L-cysteine. R-S-Cysteinylglycine + H2O <=> S-Substituted L-cysteine + Glycine (R04951, EC 3.4.11.1, 3.4.11.2). Catalysed by leucyl aminopeptidase: pepA; aminopeptidase N: pepN.
Glutathione disulfide <=> Glutathione. 2 Glutathione + NADP+ <=> Glutathione disulfide + NADPH + H+ (R00115, EC 1.8.1.7). Catalysed by glutathione reductase (NADPH): gor (B5T_02350).

This pathway is Metabolic pathways - Alloalcanivorax dieselolei.
KEGG pathway adi01100
